One subsystem of Serinicoccus-marinus (paromita98/RECONSTRUCTION-OF-GENOME-SCALE-METABOLIC-MODEL), a genome-scale metabolic model of Serinicoccus marinus: 39 reactions and 7 genes.

1. Succinyl-CoA:acetyl-CoA C-acyltransferase, EC 2.3.1.9, 2.3.1.16
   CoA + 3-Oxoadipyl-CoA -> Acetyl-CoA + Succinyl-CoA  (cytosol)
   Genes: NZ_CP043808_1_2551709_2550459 or NZ_CP043808_1_568861_567644

2. acetyl-CoA:propanoyl-CoA 2-C-acetyltransferase, EC 2.3.1.9, 2.3.1.16
   Acetyl-CoA + Propionyl-CoA <-> CoA + 2-Methylacetoacetyl-CoA  (cytosol)
   Genes: NZ_CP043808_1_2551709_2550459 or NZ_CP043808_1_568861_567644

3. butanoyl-CoA:acetyl-CoA C-butanoyltransferase, EC 2.3.1.9, 2.3.1.16
   Acetyl-CoA + Butyryl-CoA <-> CoA + 3-Oxohexanoyl-CoA  (cytosol)
   Genes: NZ_CP043808_1_2551709_2550459 or NZ_CP043808_1_568861_567644

4. (S)-Hydroxyhexanoyl-CoA:NAD+ oxidoreductase, EC 1.1.1.211
   NAD + (S)-Hydroxyhexanoyl-CoA <-> H+ + NADH + 3-Oxohexanoyl-CoA  (cytosol)
   Genes: NZ_CP043808_1_235633_234791 or NZ_CP043808_1_659720_661366

5. Octanoyl-CoA:acetyl-CoA C-acyltransferase, EC 2.3.1.9, 2.3.1.16
   Acetyl-CoA + Octanoyl-CoA <-> CoA + 3-Oxodecanoyl-CoA  (cytosol)
   Genes: NZ_CP043808_1_2551709_2550459 or NZ_CP043808_1_568861_567644

6. (S)-Hydroxydecanoyl-CoA:NAD+ oxidoreductase, EC 1.1.1.211
   NAD + (S)-Hydroxydecanoyl-CoA <-> H+ + NADH + 3-Oxodecanoyl-CoA  (cytosol)
   Genes: NZ_CP043808_1_235633_234791 or NZ_CP043808_1_659720_661366

7. myristoyl-CoA:acetylCoA C-myristoyltransferase, EC 2.3.1.9, 2.3.1.16
   Acetyl-CoA + Myristoyl-CoA <-> CoA + 3-Oxopalmitoyl-CoA  (cytosol)
   Genes: NZ_CP043808_1_2551709_2550459 or NZ_CP043808_1_568861_567644

8. (S)-3-Hydroxyhexadecanoyl-CoA:NAD+ oxidoreductase, EC 1.1.1.211
   NAD + (S)-3-Hydroxyhexadecanoyl-CoA <-> H+ + NADH + 3-Oxopalmitoyl-CoA  (cytosol)
   Genes: NZ_CP043808_1_235633_234791 or NZ_CP043808_1_659720_661366

9. Decanoyl-CoA:acetyl-CoA C-acyltransferase, EC 2.3.1.9, 2.3.1.16
   Acetyl-CoA + Decanoyl-CoA <-> CoA + 3-Oxododecanoyl-CoA  (cytosol)
   Genes: NZ_CP043808_1_2551709_2550459 or NZ_CP043808_1_568861_567644

10. (S)-3-Hydroxydodecanoyl-CoA:NAD+ oxidoreductase, EC 1.1.1.211
   NAD + (S)-3-Hydroxydodecanoyl-CoA <-> H+ + NADH + 3-Oxododecanoyl-CoA  (cytosol)
   Genes: NZ_CP043808_1_235633_234791 or NZ_CP043808_1_659720_661366

11. Hexanoyl-CoA:acetyl-CoA C-acyltransferase, EC 2.3.1.9, 2.3.1.16
   Acetyl-CoA + Hexanoyl-CoA <-> CoA + 3-Oxooctanoyl-CoA  (cytosol)
   Genes: NZ_CP043808_1_2551709_2550459 or NZ_CP043808_1_568861_567644

12. (S)-Hydroxyoctanoyl-CoA:NAD+ oxidoreductase, EC 1.1.1.211
   NAD + (S)-Hydroxyoctanoyl-CoA <-> H+ + NADH + 3-Oxooctanoyl-CoA  (cytosol)
   Genes: NZ_CP043808_1_235633_234791 or NZ_CP043808_1_659720_661366

13. rxn03796, EC 2.3.1.9, 2.3.1.16
   CoA + Benzoyl acetyl-CoA <-> H+ + Acetyl-CoA + Benzoyl-CoA  (cytosol)
   Genes: NZ_CP043808_1_2551709_2550459 or NZ_CP043808_1_568861_567644

14. Acyl-CoA:acetyl-CoA C-acyltransferase, EC 2.3.1.9, 2.3.1.16
   Acetyl-CoA + Acyl-CoA <-> CoA + 3-Oxoacyl-CoA  (cytosol)
   Genes: NZ_CP043808_1_2551709_2550459 or NZ_CP043808_1_568861_567644

15. (3S)-3-Hydroxyacyl-CoA:NAD+ oxidoreductase, EC 1.1.1.211
   NAD + (S)-3-Hydroxyacyl-CoA <-> H+ + NADH + 3-Oxoacyl-CoA  (cytosol)
   Genes: NZ_CP043808_1_235633_234791 or NZ_CP043808_1_659720_661366

16. Lauroyl-CoA:acetyl-CoA C-acyltransferase, EC 2.3.1.9, 2.3.1.16
   Acetyl-CoA + Lauroyl-CoA <-> CoA + 3-Oxotetradecanoyl-CoA  (cytosol)
   Genes: NZ_CP043808_1_2551709_2550459 or NZ_CP043808_1_568861_567644

17. (S)-3-Hydroxytetradecanoyl-CoA:NAD+ oxidoreductase, EC 1.1.1.211
   H+ + NADH + 3-Oxotetradecanoyl-CoA -> NAD + (S)-3-Hydroxytetradecanoyl-CoA  (cytosol)
   Genes: NZ_CP043808_1_235633_234791 or NZ_CP043808_1_659720_661366

18. rxn07681, EC 2.3.1.9, 2.3.1.16
   Acetyl-CoA + OPC6-CoA <-> CoA + 3-Oxo-OPC8-CoA  (cytosol)
   Genes: NZ_CP043808_1_2551709_2550459 or NZ_CP043808_1_568861_567644

19. rxn07680, EC 1.1.1.211
   NAD + 3-Hydroxy-OPC8-CoA <-> H+ + NADH + 3-Oxo-OPC8-CoA  (cytosol)
   Genes: NZ_CP043808_1_235633_234791 or NZ_CP043808_1_659720_661366

20. rxn07685, EC 2.3.1.9, 2.3.1.16
   Acetyl-CoA + OPC4-CoA <-> CoA + 3-Oxo-OPC6-CoA  (cytosol)
   Genes: NZ_CP043808_1_2551709_2550459 or NZ_CP043808_1_568861_567644

21. rxn07684, EC 1.1.1.211
   NAD + 3-Hydroxy-OPC6-CoA <-> H+ + NADH + 3-Oxo-OPC6-CoA  (cytosol)
   Genes: NZ_CP043808_1_235633_234791 or NZ_CP043808_1_659720_661366

22. rxn07689, EC 2.3.1.9, 2.3.1.16
   Acetyl-CoA + (+)-7-Isojasmonic acid CoA <-> CoA + 3-Oxo-OPC4-CoA  (cytosol)
   Genes: NZ_CP043808_1_2551709_2550459 or NZ_CP043808_1_568861_567644

23. rxn07688, EC 1.1.1.211
   NAD + 3-Hydroxy-OPC4-CoA <-> H+ + NADH + 3-Oxo-OPC4-CoA  (cytosol)
   Genes: NZ_CP043808_1_235633_234791 or NZ_CP043808_1_659720_661366

24. rxn07727, EC 2.3.1.9, 2.3.1.16
   Acetyl-CoA + (4Z,7Z,10Z,13Z,16Z,19Z)-Docosahexaenoyl-CoA <-> CoA + (6Z,9Z,12Z,15Z,18Z,21Z)-3-Oxotetracosahexa-6,9,12,15,18,21-enoyl-CoA  (cytosol)
   Genes: NZ_CP043808_1_2551709_2550459 or NZ_CP043808_1_568861_567644

25. rxn07743, EC 2.3.1.9, 2.3.1.16
   Acetyl-CoA + (4Z,7Z,10Z,13Z,16Z)-Docosapentaenoyl-CoA <-> CoA + (6Z,9Z,12Z,15Z,18Z)-3-Oxotetracosapenta-6,9,12,15,18-enoyl-CoA  (cytosol)
   Genes: NZ_CP043808_1_2551709_2550459 or NZ_CP043808_1_568861_567644

26. 7-methyl-3-oxo-6-octenoyl-CoA:acetyl-CoA C-acyltransferase, EC 2.3.1.9, 2.3.1.16
   CoA + 7-Methyl-3-oxo-6-octenoyl-CoA <-> Acetyl-CoA + 5-Methylhex-4-enoyl-CoA  (cytosol)
   Genes: NZ_CP043808_1_2551709_2550459 or NZ_CP043808_1_568861_567644

27. 3-methylcrotonyl-CoA:acetyl-CoA C-acyltransferase, EC 2.3.1.9, 2.3.1.16
   CoA + 5-Methyl-3-oxo-4-hexenoyl-CoA <-> H+ + Acetyl-CoA + Dimethylacryloyl-CoA  (cytosol)
   Genes: NZ_CP043808_1_2551709_2550459 or NZ_CP043808_1_568861_567644

28. (S)-3-Hydroxybutanoyl-CoA:NAD+ oxidoreductase, EC 1.1.1.35
   NAD + (S)-3-Hydroxybutyryl-CoA <-> H+ + NADH + Acetoacetyl-CoA  (cytosol)
   Genes: NZ_CP043808_1_235633_234791 or NZ_CP043808_1_659720_661366

29. Ferulate:CoA ligase (AMP-forming), EC 6.2.1.34
   ATP + CoA + Ferulate -> PPi + H+ + AMP + Feruloyl-CoA  (cytosol)
   Genes: NZ_CP043808_1_105929_107392 or NZ_CP043808_1_2447642_2446161 or NZ_CP043808_1_2898761_2900296

30. 3alpha,7alpha,24-trihydroxy-5beta-cholestanoyl-CoA:NAD+ oxidoreductase, EC 1.1.1.35
   NAD + 3alpha,7alpha,24-Trihydroxy-5beta-cholestanoyl-CoA <-> H+ + NADH + 3alpha,7alpha-Dihydroxy-5beta-24-oxocholestanoyl-CoA  (cytosol)
   Genes: NZ_CP043808_1_235633_234791 or NZ_CP043808_1_659720_661366

31. acetyl-CoA C-acyltransferase, putative / 3-ketoacyl-CoA thiolase, putative, EC 2.3.1.9, 2.3.1.16
   CoA + 3alpha,7alpha-Dihydroxy-5beta-24-oxocholestanoyl-CoA -> Propionyl-CoA + Chenodeoxyglycocholoyl-CoA  (cytosol)
   Genes: NZ_CP043808_1_2551709_2550459 or NZ_CP043808_1_568861_567644

32. 3alpha,7alpha,12alpha,24-tetrahydroxy-5beta-cholestanoyl-CoA:NAD+ oxidoreductase, EC 1.1.1.35
   NAD + 3alpha,7alpha,12alpha,24-Tetrahydroxy-5beta-cholestanoyl-CoA <-> H+ + NADH + 3alpha,7alpha,12alpha-Trihydroxy-5beta-24-oxocholestanoyl-CoA  (cytosol)
   Genes: NZ_CP043808_1_235633_234791 or NZ_CP043808_1_659720_661366

33. 3alpha,7alpha,12alpha,24-tetrahydroxy-5beta-cholestanoyl-CoA:NAD+ oxidoreductase, EC 1.1.1.35
   NAD + (24R,25R)-3alpha,7alpha,12alpha,24-Tetrahydroxy-5beta-cholestan-26- oyl-CoA <-> H+ + NADH + 3alpha,7alpha,12alpha-Trihydroxy-5beta-24-oxocholestanoyl-CoA  (cytosol)
   Genes: NZ_CP043808_1_235633_234791 or NZ_CP043808_1_659720_661366

34. (3S)-3-Hydroxyacyl-CoA:NAD+ oxidoreductase, EC 1.1.1.35
   NAD + (Hydroxymethylphenyl)succinyl-CoA <-> H+ + NADH + Benzoylsuccinyl-CoA  (cytosol)
   Genes: NZ_CP043808_1_235633_234791 or NZ_CP043808_1_659720_661366

35. (S)-3-hydroxyacyl-CoA:NAD+ oxidoreductase, EC 1.1.1.35
   H+ + NADH + 3-Oxoadipyl-CoA -> NAD + (3S)-3-Hydroxyadipyl-CoA  (cytosol)
   Genes: NZ_CP043808_1_235633_234791 or NZ_CP043808_1_659720_661366

36. 3-hydroxy-5-methylhex-4-enoyl-CoA:NAD+ oxidoreductase, EC 1.1.1.35
   NAD + 3-Hydroxy-5-methylhex-4-enoyl-CoA <-> H+ + NADH + 5-Methyl-3-oxo-4-hexenoyl-CoA  (cytosol)
   Genes: NZ_CP043808_1_235633_234791 or NZ_CP043808_1_659720_661366

37. 3-hydroxyacyl-CoA dehydrogenase (3-oxooctadecanoyl-CoA), EC 1.1.1.35
   NAD + (S)-3-Hydroxyoctadecanoyl-CoA -> H+ + NADH + 3-Oxostearoyl-CoA  (cytosol)
   Genes: NZ_CP043808_1_235633_234791 or NZ_CP043808_1_659720_661366

38. 3-ketoacyl-CoA thiolase, EC 2.3.1.9, 2.3.1.16
   CoA + 3-Oxostearoyl-CoA -> H+ + Acetyl-CoA + Palmitoyl-CoA  (cytosol)
   Genes: NZ_CP043808_1_2551709_2550459 or NZ_CP043808_1_568861_567644

39. 3-Hydroxy-2-methylpropanoate:NAD+ oxidoreductase, EC 1.1.1.35
   NAD + (2R)-3-hydroxy-2-methylpropanoate <-> H+ + NADH + (2S)-2-methyl-3-oxopropanoate  (cytosol)
   Genes: NZ_CP043808_1_235633_234791 or NZ_CP043808_1_659720_661366

Subsystem: 4-hydroxybenzoate biosynthesis III (plants)